Glyoxylate and dicarboxylate metabolism in Pseudomonas ogarae
Subsystem of KBase model GCF_000237065.1, a genome-scale metabolic model of Pseudomonas ogarae. It holds 18 reactions and 40 genes.
The model file names no subsystems; reactions are grouped by the subsystem or pathway that their identifiers have in BiGG, VMH, KEGG or MetaCyc, so a group may be only a fragment of its pathway.

- NAD + Glycerate <-> NADH + H+ + Tartronate semialdehyde in the cytosol. (R)-Glycerate:NAD+ oxidoreductase (EC 1.1.1.60), encoded by PSF113_RS52030.
- Hydroxypyruvate <-> Tartronate semialdehyde in the cytosol. hydroxypyruvate aldose-ketose-isomerase (EC 5.3.1.22), encoded by PSF113_RS52025 and PSF113_RS35275.
- NADP + Glycerate <-> NADPH + H+ + Tartronate semialdehyde in the cytosol. (R)-Glycerate:NADP+ oxidoreductase (EC 1.1.1.60), encoded by PSF113_RS52030.
- Isocitrate <-> Succinate + Glyoxalate in the cytosol. isocitrate glyoxylate-lyase (succinate-forming) (EC 4.1.3.1), encoded by PSF113_RS41305.
- NADP + Glycolate <-> NADPH + Glyoxalate + H+ in the cytosol. Glycolate:NADP+ oxidoreductase (EC 1.1.1.26, 1.1.1.79), encoded by PSF113_RS55005.
- NAD + Glycolate <-> NADH + Glyoxalate + H+ in the cytosol. Glycolate:NAD+ oxidoreductase (EC 1.1.1.26, 1.1.1.29, 1.1.99.14), encoded by PSF113_RS55005.
- H2O + NAD + Glyoxalate <-> NADH + 2 H+ + Oxalate in the cytosol. aldehyde dehydrogenase (glyoxylate, NAD), encoded by PSF113_RS56795 and PSF113_RS43415 and PSF113_RS42955 and PSF113_RS54125 and PSF113_RS58650 and PSF113_RS43200 and PSF113_RS47870 and PSF113_RS43565 and PSF113_RS56680 and PSF113_RS41140 and PSF113_RS44355 and PSF113_RS45460 and PSF113_RS59600 and PSF113_RS42985 and PSF113_RS44260.
- 2 Glyoxalate + H+ -> CO2 + Tartronate semialdehyde in the cytosol. glyoxylate carboxy-lyase (dimerizing; tartronate-semialdehyde-forming) (EC 4.1.1.47), encoded by PSF113_RS52020.
- 4-Hydroxy-2-oxoglutarate <-> Pyruvate + Glyoxalate in the cytosol. 4-hydroxy-2-oxoglutarate glyoxylate-lyase (pyruvate-forming) (EC 4.1.3.16, 4.1.3.42), encoded by PSF113_RS36870.
- H2O + NAD + Glycolaldehyde -> NADH + 2 H+ + Glycolate in the cytosol. glycolaldehyde:NAD+ oxidoreductase (EC 1.2.1.21), encoded by PSF113_RS44615.
- O2 + Glycolate -> H2O2 + Glyoxalate in the cytosol. Glycolate:oxygen 2-oxidoreductase (EC 1.1.3.15), encoded by PSF113_RS40385.
- 2 H2O2 -> 2 H2O + O2 in the cytosol. hydrogen-peroxide:hydrogen-peroxide oxidoreductase (EC 1.11.1.21, 1.11.1.6), encoded by PSF113_RS50145 and PSF113_RS52605 and PSF113_RS34245 and PSF113_RS57160 and PSF113_RS30370 and PSF113_RS56180.
- NAD + Tartrate <-> NADH + H+ + Oxaloglycolate in the cytosol. tartrate dehydrogenase (EC 1.1.1.93), encoded by PSF113_RS41740.
- NAD + meso-Tartrate <-> NADH + H+ + Oxaloglycolate in the cytosol. meso-Tartaric acid:NAD+ oxidoreductase (EC 1.1.1.93), encoded by PSF113_RS41740.
- H2O + 10-Formyltetrahydrofolate -> Formate + H+ + Tetrahydrofolate in the cytosol. 10-Formyltetrahydrofolate amidohydrolase (EC 3.5.1.10), encoded by PSF113_RS53985 and PSF113_RS48315 and PSF113_RS57975 and PSF113_RS48370.
- NAD + Formate -> NADH + CO2 in the cytosol. Formate:NAD+ oxidoreductase (EC 1.17.1.9, 1.2.1.2), encoded by PSF113_RS31745 or PSF113_RS31750.
- 2 L-Glutamate + 2 Oxidizedferredoxin <-> 2-Oxoglutarate + L-Glutamine + 2 H+ + 2 Reducedferredoxin in the cytosol. L-Glutamate:ferredoxin oxidoreductase (transaminating) (EC 1.4.7.1), encoded by PSF113_RS54205.
- H2O + 2-Phosphoglycolate -> Phosphate + Glycolate in the cytosol. 2-Phosphoglycolate phosphohydrolase (EC 3.1.3.18), encoded by PSF113_RS57520 and PSF113_RS30750.